2-methylcitrate cycle I in Treponema bryantii NK4A124
Subsystem of Treponema_bryantii_NK4A124_[TrebryNK4A124_FD] (thh32/MiMiC2), a genome-scale metabolic model of Treponema bryantii NK4A124. It holds 3 reactions and 2 genes.

1. Propanoate:CoA ligase (AMP-forming) (rxn00674_c0), EC 6.2.1.17
   ATP + CoA + Propionate -> H+ + AMP + PPi + Propionyl-CoA  (cytosol)
   Genes: scaffold00008_129241_127694 or scaffold00009_126757_125171
   KEGG R00925; MetaNetX MNXR106753

2. ATP:propanoate adenylyltransferase (rxn00986_c0), EC 6.2.1.17
   ATP + Propionate -> PPi + Propionyladenylate  (cytosol)
   Genes: scaffold00008_129241_127694 or scaffold00009_126757_125171
   KEGG R01354; MetaNetX MNXR106947

3. Propionyladenylate:CoA propionyltransferase (rxn00675_c0), EC 6.2.1.17
   CoA + Propionyladenylate -> H+ + AMP + Propionyl-CoA  (cytosol)
   Genes: scaffold00008_129241_127694 or scaffold00009_126757_125171
   KEGG R00926; MetaNetX MNXR106754

Genes: scaffold00008_129241_127694, scaffold00009_126757_125171